SRR9275180.asm1 (Gibbons-Lab/2021_microbiome_course_data), a genome-scale metabolic model of an organism or community that the file does not name: subsystems with one or two reactions
The model file names no subsystems; reactions are grouped by the subsystem or pathway that their identifiers have in BiGG, VMH, KEGG or MetaCyc, so a group may be only a fragment of its pathway.

1 2 Propanediol Catabolism
1. R Propane 1 2 diol dehydratase (12PPDRDH)
   (R)-Propane-1,2-diol => H2O + Propanal  (cytosol)

Pantothenate and CoA biosynthesis
1. 2-dehydropantoate formaldehyde-lyase (3-methyl-2-oxobutanoate-forming) (2DHPFALDL), EC 2.1.2.11, 4.1.2.12
   2-Dehydropantoate <=> 3-Methyl-2-oxobutanoate + Formaldehyde  (cytosol)

Ubiquinone and other terpenoid-quinone biosynthesis
1. 2 succinyl 6 hydroxy 2 4 cyclohexadiene 1 carboxylate synthase (2S6HCCi), EC 2.2.1.9, 2.5.1.64, 4.1.1.71, 4.1.3.-, 4.2.99.20
   2-Oxoglutarate + H+ + Isochorismate <=> 2-Succinyl-6-hydroxy-2,4-cyclohexadiene-1-carboxylate + CO2 + Pyruvate  (cytosol)
2. R05611 (OPP)
   All-trans-Heptaprenyl diphosphate + Isopentenyl diphosphate => All-trans-Octaprenyl diphosphate + Diphosphate  (cytosol)

Alanine, aspartate and glutamate metabolism
1. 3-Aminopropanoate 2-oxoglutarate aminotransferase (3A2OA)
   2-Oxoglutarate + Beta-Alanine <=> L-Glutamate + Malonate semialdehyde  (cytosol)
   Genes: k141_41_4
2. Aspartate 4-decarboxylase (ASP4DC), EC 4.1.1.12
   L-Aspartate + H+ => L-Alanine + CO2  (cytosol)
   Genes: k141_32_15

Aromatic Compounds Degradation, B Ketoadipate pathway
1. 3-oxoadipate CoA-transferase (3OADPCOAT), EC 2.8.3.6
   3-Oxoadipate + Succinyl-CoA => 3-Oxoadipyl-CoA + Succinate  (cytosol)

Benzoate degradation
1. 3-oxoadipyl-CoA thiolase (3OXCOAT), EC 2.3.1.16, 2.3.1.174
   CoA + 3-Oxoadipyl-CoA => Acetyl-CoA + Succinyl-CoA  (cytosol)

Urea cycle and metabolism of amino groups
1. 4-Aminobutyraldehyde:NAD+ oxidoreductase (4ABUTD), EC 1.2.1.3
   4-Aminobutanal + H2O + NADP+ <=> 4-Aminobutanoate + 2 H+ + NADPH  (cytosol)
   Genes: k141_25_41

Aromatic Acid Breakdown
1. Aldehyde dehydrogenase  4 hydroxyphenylacetaldehyde  NAD (4HALDD), EC 1.2.1.53
   4-Hydroxyphenylacetaldehyde + H2O + NAD+ <=> 4-Hydroxyphenylacetate + 2 H+ + NADH  (cytosol)
   Genes: k141_25_41

Aminosugars metabolism
1. Phosphoacetylglucosamine mutase (ACGAMPM), EC 5.4.2.3
   N-Acetyl-D-glucosamine 6-phosphate <=> N-Acetyl-D-glucosamine 1-phosphate  (cytosol)
   Genes: k141_59_78

Riboflavin metabolism
1. Acid phosphatase (FMN) (ACP1_FMN), EC 3.1.3.102, 3.1.3.2
   FMN C17H19N4O9P + H2O => Phosphate + Riboflavin C17H20N4O6  (cytosol)
   Genes: k141_44_19
2. Diaminohydroxyphosphoribosylaminopyrimidine deaminase (DHPPDA)
   2 5 Diamino 6 hydroxy 4 5 phosphoribosylamino pyrimidine + H2O + H+ => 5-Amino-6-(5'-phosphoribosylamino)uracil + Ammonium  (cytosol)
   Genes: k141_51_11

Selenoamino acid metabolism
1. O3-Acetyl-L-serine acetate-lyase (adding hydrogen sulfide), cytosol (ACSERL), EC 2.5.1.47
   O-Acetyl-L-serine + Selenide => Acetate + Selenocysteine  (cytosol)
   Genes: k141_34_11
2. Selenocysteine lyase (nadph) (SELCYSLY3)
   NADPH + Selenocysteine => L-Alanine + NADP+ + Selenide  (cytosol)
   Genes: k141_37_50

Alternate Carbon, Butanediol Metabolism
1. Acetoin dehydrogenase (ACTD2)
   R Acetoin + CoA + NAD+ => Acetaldehyde + Acetyl-CoA + H+ + NADH  (cytosol)
   Genes: k141_69_3

Pyruvate Met
1. Acylphosphatase (2) (ACYP_2), EC 3.6.1.7
   Acetyl phosphate + H2O => Acetate + H+ + Phosphate  (cytosol)
   Genes: k141_2_36

aminophosphonate metabolism
1. 2 aminoethylphosphonate pyruvate transaminase (AEPPYRTA), EC 2.6.1.37
   2-Aminoethylphosphonate + Pyruvate => Phosphonoacetaldehyde + L-Alanine + H+  (cytosol)

Coenzymes and prosthetic groups
1. 4 amino 5 hydroxymethyl 2 methylpyrimidine synthetase (AHMMPS_1)
   5-amino-1-(5-phospho-D-ribosyl)imidazole + H2O => 4-Amino-5-hydroxymethyl-2-methylpyrimidine + Glycolaldehyde + 0.5 O2 + Phosphate  (cytosol)
   Genes: k141_16_16

Amino acid metabolism: Cysteine and Methionine metabolism
1. O-aceytlhomoserine thiol lyase (AHSERL2_1)
   O Acetyl L homoserine + Hydrogen sulfide => Acetate + L-Homocysteine + H+  (cytosol)
   Genes: k141_82_26

IMP Biosynthesis
1. Phosphoribosylaminoimidazole carboxylase (AIRCr), EC 4.1.1.21
   5-amino-1-(5-phospho-D-ribosyl)imidazole + CO2 <=> 5-amino-1-(5-phospho-D-ribosyl)imidazole-4-carboxylate + H+  (cytosol)
   Genes: k141_25_46 or k141_25_47 or (k141_25_46 and k141_25_47)

Stickland Reaction
1. Branched-chain-amino-acid transaminase (ILETA2)
   (S)-3-Methyl-2-oxopentanoate + L-Glutamate <=> 2-Oxoglutarate + L-Isoleucine  (cytosol)
   Genes: k141_37_67
2. D-alanine transaminase (ALATA_D), EC 2.6.1.21
   2-Oxoglutarate + D-Alanine <=> D-Glutamate + Pyruvate  (cytosol)
   Genes: k141_78_7

Glycerolipid metabolism
1. Alcohol dehydrogenase  glycerol  NADP (ALCD19y), EC 1.1.1.2, 1.1.1.21, 1.1.1.372, 1.1.1.72
   D-Glyceraldehyde + H+ + NADPH <=> Glycerol + NADP+  (cytosol)
   Genes: k141_10_1 or k141_25_29 or k141_2_38 or k141_59_10 or k141_61_73
2. D-Glyceraldehyde dehydrogenase (GLYALDDr), EC 1.2.1.3
   D-Glyceraldehyde + H2O + NAD+ => (R)-Glycerate + 2 H+ + NADH  (cytosol)
   Genes: k141_25_41

Lysine degradation
1. ALDH_1
   H2O + (S)-Methylmalonate semialdehyde + NAD+ <=> 2 H+ + Methylmalonate + NADH  (cytosol)
2. GCDH
   Glutaryl-CoA mitochondria <=> Crotonoyl-CoA + CO2 + H+  (cytosol)

Other Amino Acid Metabolism
1. Amidase (AMID4), EC 3.5.1.4
   Acetamide + H2O => Acetate + Ammonium  (cytosol)
   Genes: k141_0_160 or k141_0_32
2. Choline dehydrogenase (CHOLD), EC 1.1.1.1
   Choline + NAD+ => Betaine aldehyde + H+ + NADH  (cytosol)
   Genes: k141_10_1 or k141_61_73

Phenylalanine, tyrosine and tryptophan biosynthesis
1. Anthranilate synthase 2 (ANS2), EC 4.1.3.27
   Chorismate + Ammonium => Anthranilate + H2O + H+ + Pyruvate  (cytosol)
   Genes: k141_40_9 or k141_41_35 or (k141_40_9 and k141_41_35)

beta-Alanine metabolism
1. B alanine pyruvate aminotransferase (APATr), EC 2.6.1.18
   Beta-Alanine + Pyruvate <=> L-Alanine + Malonate semialdehyde  (cytosol)
   Genes: k141_41_4

Cofactor and Prosthetic Group Biosynthesis, Pantothenate and CoA Biosynthesis
1. ATP:pantetheine-4'-phosphate adenylyltransferase (APPAT), EC 2.7.7.3
   ATP + H+ + Pantetheine 4'-phosphate => Dephospho-CoA + Diphosphate  (cytosol)
   Genes: k141_0_35

Alternate Carbon and Nitrogen source, Dipeptide Metabolism
1. Beta Alaninamide amidohydrolase (BALAMDAH)
   Beta Alaninamide + H2O => Beta-Alanine + Ammonium  (cytosol)
   Genes: k141_0_32

Cell Envelope Biosynthesis, Cellulose Metabolism
1. Beta glucosidase  periplasmic (BGLApp)
   Cellobiose + H2O => 2 D-Glucose  (periplasm)
   Genes: k141_53_4

Other function
1. Choline dehydrogenase  FAD dependent (CHOLD2), EC 1.1.99.1
   Choline + FAD => Betaine aldehyde + FADH2  (cytosol)
   Genes: k141_53_20

Carbon metabolism
1. MNXR26399 (COCO2)
   Carbon monoxide + 2 Oxidized ferredoxin + H2O <=> CO2 + 2 Reduced ferredoxin + 2 H+  (cytosol)

Membrane bioenergetics
1. Menaquinol oxidase  71 protons (CYTB_B2)
   2 H+ [cytosol] + Menaquinol 7 [cytosol] + 0.5 O2 [cytosol] => H2O [cytosol] + 2 H+ [extracellular space] + Menaquinone 7 [cytosol]
   Genes: k141_7_2
2. FMN reductase  NADPH dependent (FMNRy)
   FMN C17H19N4O9P + H+ + NADPH => Flavin mononucleotide reduced C17H21N4O9P + NADP+  (cytosol)

Alternate Carbon and Nitrogen source, Ectoine Metabolism
1. DABA aminotransferase (DABAAT2)
   L-2,4-Diaminobutanoate + 2-Oxoglutarate + H+ <=> L-Aspartate 4-semialdehyde + L-Glutamate  (cytosol)
   Genes: k141_41_4

One carbon pool by folate
1. Dihydrofolate reductase (NAD+) (DHFR2i), EC 1.5.1.3
   7,8-Dihydrofolate + H+ + NADH => NAD+ + 5,6,7,8-Tetrahydrofolate  (cytosol)
   Genes: k141_44_17
2. Glycine cleavage complex (GCCb), EC 2.1.2.10
   S Aminomethyldihydrolipoylprotein CH6NS2X + 5,6,7,8-Tetrahydrofolate => Dihydrolipolprotein H2S2X + 5,10-Methylenetetrahydrofolate + Ammonium  (cytosol)

Alternate Carbon, Ascorbate and Aldarate Metabolism
1. 2 5 diketo D gluconate reductase (DKGLCNR3)
   2,5-diketo-D-gluconate + H+ + NADPH => 2-Dehydro-D-gluconate + NADP+  (cytosol)
   Genes: k141_2_38
2. Glucoronate dehydrogenase (GLCURDH)
   D-Glucuronate + H2O + NAD+ <=> D-Glucarate + 2 H+ + NADH  (cytosol)

Alternate Carbon and Nitrogen source, D Amino acids Metabolism
1. Methionine racemase (DLMETR)
   L-Methionine <=> D-Methionine  (cytosol)

Methionine Salvage
1. Enolase-phosphatase E1 (ENOPH), EC 3.1.3.77
   2,3-diketo-5-methylthio-1-phosphopentane + H2O => 1,2-Dihydroxy-5-(methylthio)pent-1-en-3-one + Phosphate  (cytosol)

Cholesterol metabolism
1. Farnesyltranstransferase (FRTT), EC 2.5.1.29
   Farnesyl diphosphate + Isopentenyl diphosphate => Geranylgeranyl diphosphate + Diphosphate  (cytosol)
   Genes: k141_16_30 or k141_78_2
2. Hydroxymethylglutaryl CoA synthase (HMGCOAS), EC 2.3.3.10
   Acetoacetyl-CoA + Acetyl-CoA + H2O => CoA + H+ + Hydroxymethylglutaryl CoA  (cytosol)

Glucan Metabolism
1. Glucan hydrolysis by beta-1,4- and beta-1,3 glucosidase (GLS)
   Beta-1,3/1,4-glucan (Barley, n=4, Glc beta1->3,4 Glc) + 3 H2O => 4 D-Glucose  (cytosol)
   Genes: k141_53_4
2. Glucan hydrolysis by beta-1,4- and beta-1,3 glucosidase (GLS2)
   Beta-1,3/1,4-glucan (Barley, n=6, Glc beta1->3,4 Glc) + 5 H2O => 6 D-Glucose  (cytosol)
   Genes: k141_53_4

Calvin cycle/Pentose phosphate pathway
1. Glyoxalase I; Ni-dependent (GLYOX_1), EC 4.4.1.5
   (R)-S-Lactoylglutathione <=> Reduced glutathione + Methylglyoxal  (cytosol)
2. Phosphoketolase (fructose-6-phosphate utilizing) (PKETF)
   D-Fructose 6-phosphate + Phosphate => Acetyl phosphate + D-Erythrose 4-phosphate + H2O  (cytosol)
   Genes: k141_82_54

Glutathione metabolism
1. Glutathione peridoxase (GTHPi), EC 1.11.1.9
   2 Reduced glutathione + Hydrogen peroxide => Oxidized glutathione + 2 H2O  (cytosol)
   Genes: k141_41_12

Hydrogen production
1. Bidirectional [NiFe] Hydrogenase (H2ASE_syn), EC 1.12.1.3, 1.12.1.5
   H+ + NADPH <=> Hydrogen + NADP+  (cytosol)

Lipids
1. 3 hydroxyacyl CoA dehydrogenase (HACOADr)
   3-Hydroxy-2-methylpropanoate + NAD+ => H+ + S Methylmalonate semialdehyde + NADH  (cytosol)
2. B-ketoacyl synthetase (n-C14:0) (KAS2), EC 2.3.1.41
   Acetyl-CoA + 17 H+ + 6 Malonyl CoA + 12 NADPH => 6 CO2 + 7 CoA + 5 H2O + 12 NADP+ + Tetradecanoate (n-C14:0)  (cytosol)
   Genes: k141_73_39

Phenylacetyl-CoA pathway
1. 3-hydroxyadipyl-CoA dehydrogenase (HADPCOADH)
   (3S)-3-Hydroxyadipyl-CoA => Hydrogen + 3-Oxoadipyl-CoA  (cytosol)
   Genes: k141_16_73

Sulfite metabolism
1. 3-Mercaptopyruvate:Cyanide Sulfurtransferase (HMR_6515)
   Mercaptopyruvate + Sulfite => Pyruvate + Thiosulfate  (cytosol)

Aromatic Compounds Degradation, Toluene Pathway
1. 4-hydroxy-2-oxopentanoate aldolase(p-xylene) (HOPNTAL2), EC 4.1.2.n4, 4.1.3.39, 4.1.3.43
   4-Hydroxy-2-oxohexanoic acid => Propanal + Pyruvate  (cytosol)

Citrate cycle (TCA cycle)
1. Isocitrate dehydrogenase (NAD) (ICDHx), EC 1.1.1.286, 1.1.1.41
   Isocitrate + NAD+ <=> 2-Oxoglutarate + CO2 + NADH  (cytosol)
   Genes: k141_59_44

Fatty acid elongation
1. B-ketoacyl synthetase (palmitate, n-C16:0) (KAS8), EC 2.3.1.41, 2.3.1.85
   Acetyl-CoA + 20 H+ + 7 Malonyl CoA + 14 NADPH => 7 CO2 + 8 CoA + 6 H2O + Hexadecanoate (n-C16:0) + 14 NADP+  (cytosol)
   Genes: k141_73_39

L-alpha-aminoadipic acid (L-AAA) biosynthesis
1. R00457 (LAT)
   2-Oxoglutarate + L-Lysine <=> L 2 Aminoadipate 6 semialdehyde + L-Glutamate  (cytosol)

Laminarine Metabolism
1. Laminaribiase (LMN2)
   H2O + Laminaribiose => 2 D-Glucose  (cytosol)
   Genes: k141_53_4

Alternate Carbon
1. Manose epimerase (MANE)
   D-Mannose <=> D-Glucose  (cytosol)
   Genes: k141_54_93

Terpenoid backbone biosynthesis
1. MECDPDH4E
   2-C-methyl-D-erythritol 2,4-cyclodiphosphate + Reduced ferredoxin + H+ <=> Oxidized ferredoxin + 1-hydroxy-2-methyl-2-(E)-butenyl 4-diphosphate + H2O  (cytosol)
   Genes: k141_16_33
2. 2C-methyl-D-erythritol 2,4 cyclodiphosphate dehydratase (MECDPDH_syn)
   2-C-methyl-D-erythritol 2,4-cyclodiphosphate + NADPH => 1-hydroxy-2-methyl-2-(E)-butenyl 4-diphosphate + H2O + NADP+  (cytosol)
   Genes: k141_16_33

Inositol phosphate metabolism
1. 1D-myo-inositol-3-phosphate lyase (isomerizing) (MI3PS), EC 5.5.1.4
   D-Glucose 6-phosphate <=> 1D-myo-Inositol 3-phosphate  (cytosol)
2. 1D-myo-Inositol 3-phosphate phosphohydrolase (MI3PP), EC 3.1.3.25
   H2O + 1D-myo-Inositol 3-phosphate => Myo-Inositol + Phosphate  (cytosol)
   Genes: k141_67_12

Inositol Metabolism
1. Methylmalonate-semialdehyde dehydrogenase (malonic semialdehyde) (MMSAD3), EC 1.2.1.18, 1.2.1.27
   CoA + Malonate semialdehyde + NAD+ => Acetyl-CoA + CO2 + NADH  (cytosol)

Propanoate metabolism
1. (S)-Methylmalonate semialdehyde:NAD+ oxidoreductase (CoA-propanoylating) (MMTSAO), EC 1.2.1.27
   CoA + (S)-Methylmalonate semialdehyde + NAD+ => CO2 + NADH + Propanoyl-CoA  (cytosol)
2. Propionyl-CoA carboxylase (PPCOAC), EC 6.4.1.3
   ATP + Bicarbonate + Propanoyl-CoA => ADP + H+ + (S)-Methylmalonyl-CoA + Phosphate  (cytosol)
   Genes: k141_77_8 or (k141_77_7 and k141_77_8)

Mannitol Metabolism
1. Mannitol dehydrogenase (fructose) (MNLDH2), EC 1.1.1.11, 1.1.1.67
   D-Mannitol + NAD+ => D-Fructose + H+ + NADH  (cytosol)
   Genes: k141_61_81
2. Mannitol dehydrogenase (MNLDHr), EC 1.1.1.255
   D-Mannitol + NAD+ <=> H+ + D-Mannose + NADH  (cytosol)
   Genes: k141_61_81

Sulfur metabolism
1. Metanesulfonate reductase  NADPH2 (MSULR), EC 1.8.2.2
   Methanethiol + 3 H2O + 3 NADP+ <=> 4 H+ + Methanesulfonate + 3 NADPH  (cytosol)
2. PAPSSH, EC 3.6.2.2
   2 H+ + Adenosine 3',5'-bisphosphate + Sulfate <=> H2O + 3'-Phosphoadenylyl sulfate  (cytosol)

Channel-type facilitator
1. Nitrite transport, extracellular (NARK)
   Nitrite [cytosol] <=> Nitrite [extracellular space]
2. Cation Diffusion Facilitator (Cdf) Tcdb:2.A.4.2.3 (r2465_1)
   Zinc [extracellular space] => Zinc [cytosol]
   Genes: k141_78_24

Other
1. Ammomnium proton dissociation (NH3c)
   H+ + Ammonia <=> Ammonium  (cytosol)
   Genes: none (spontaneous)

NO3 transport
1. Nitrate transport, extracellular (NO3t)
   Nitrate [extracellular space] <=> Nitrate [cytosol]

Biomass and maintenance functions
1. Nucleoside-triphosphatase (ATP) (NTP1), EC 3.6.1.15, 3.6.1.3, 3.6.1.5, 3.6.1.8, 3.6.3.1, 3.6.3.10, 3.6.3.11, 3.6.3.12, 3.6.3.14, 3.6.3.15, 3.6.3.16, 3.6.3.17, 3.6.3.18, 3.6.3.19, 3.6.3.2, 3.6.3.20, 3.6.3.21, 3.6.3.22, 3.6.3.23, 3.6.3.24, 3.6.3.25, 3.6.3.26, 3.6.3.27, 3.6.3.28, 3.6.3.29, 3.6.3.3, 3.6.3.30, 3.6.3.31, 3.6.3.32, 3.6.3.33, 3.6.3.34, 3.6.3.35, 3.6.3.36, 3.6.3.37, 3.6.3.38, 3.6.3.39, 3.6.3.4, 3.6.3.40, 3.6.3.41, 3.6.3.42, 3.6.3.43, 3.6.3.44, 3.6.3.46, 3.6.3.47, 3.6.3.48, 3.6.3.49, 3.6.3.5, 3.6.3.50, 3.6.3.51, 3.6.3.52, 3.6.3.53, 3.6.3.54, 3.6.3.6, 3.6.3.7, 3.6.3.8, 3.6.3.9, 3.6.4.1, 3.6.4.10, 3.6.4.11, 3.6.4.12, 3.6.4.13, 3.6.4.2, 3.6.4.3, 3.6.4.4, 3.6.4.5, 3.6.4.6, 3.6.4.7, 3.6.4.8, 3.6.4.9
   ATP + H2O => ADP + H+ + Phosphate  (cytosol)
   Genes: k141_73_32
2. ATP maintenance requirement (ATPM), EC 3.6.1.15, 3.6.1.3, 3.6.1.5
   ATP + H2O => ADP + H+ + Phosphate  (cytosol)

Nitrite metabolism
1. NTRARz
   Nitrate + Reduced thioredoxin => H2O + Nitrite + Oxidized thioredoxin  (cytosol)
   Genes: k141_41_12

ORN transport
1. Ornithine transport via ABC system (ORNabc), EC 3.6.3.21
   ATP [cytosol] + H2O [cytosol] + Ornithine [extracellular space] => ADP [cytosol] + H+ [cytosol] + Ornithine [cytosol] + Phosphate [cytosol]
   Genes: k141_16_52

Vitamin B6 metabolism
1. P52O
   2-Oxoglutarate + Pyridoxamine 5'-phosphate => D-Glutamate + Pyridoxal 5'-phosphate  (cytosol)
2. Pyridoxine:NADP+ 4-oxidoreductase (PYDXOR), EC 1.1.1.65
   H+ + NADPH + Pyridoxal => NADP+ + Pyridoxine  (cytosol)
   Genes: k141_0_26

TCA cycle
1. Pyruvate carboxylase (PC), EC 6.4.1.1
   ATP + Bicarbonate + Pyruvate => ADP + H+ + Oxaloacetate + Phosphate  (cytosol)
   Genes: k141_77_7
2. Pyruvate dehydrogenase (dihydrolipoamide dehydrogenase) reversible (PDHcr), EC 1.8.1.4
   Dihydrolipoamide + NAD+ => H+ + Lipoamide + NADH  (cytosol)
   Genes: k141_45_13 or k141_61_25

Glycolysis
1. PDH2
   CoA + FMN C17H19N4O9P + H+ + Pyruvate => Acetyl-CoA + CO2 + Reduced FMN  (cytosol)

Gluconeogenesis
1. Pyruvate dehydrogenase (lipoamide) (PDHa), EC 1.2.4.1
   H+ + Lipoamide + Pyruvate => S-Acetyldihydrolipoamide + CO2  (cytosol)
   Genes: k141_61_25
2. Pyruvate dehydrogenase (dihydrolipoamide) reversible (PDHbr), EC 2.3.1.12, 2.3.1.168
   S-Acetyldihydrolipoamide + CoA <=> Acetyl-CoA + Dihydrolipoamide  (cytosol)

Phenylalanine metabolism
1. Phenethylamine oxidase (PEAMNO), EC 1.4.3.21, 1.4.3.22, 1.4.3.4, 1.4.3.6
   H2O + O2 + Phenethylamine => Hydrogen peroxide + Ammonium + Phenylacetaldehyde  (cytosol)

Aromatic Compounds Degradation, Phenylacetyl CoA Catabolom
1. PhenylethylalcoholPQQ oxidoreductase (PEAOpp)
   Phenylethyl alcohol + Pyrroloquinoline-quinone + H+ => Phenylacetaldehyde + Reduced pyrroloquinoline-quinone  (periplasm)

Pyruvate metabolism/TCA Reactions
1. Phosphoenolpyruvate carboxylase (PEPC)
   Bicarbonate + Phosphoenolpyruvate => Oxaloacetate + Phosphate  (cytosol)
   Genes: k141_41_21

Phosphonate and phosphate metabolism
1. PHHL2
   Phosphonoacetaldehyde + H2O + H+ + NAD+ => NADH + Phosphonoacetate  (cytosol)
   Genes: k141_25_41
2. PHHL
   H2O + Phosphonoacetate <=> Acetate + 3 H+ + Phosphate  (cytosol)

Inorganic polyphosphates metabolism
1. Polyphosphate utilization  GDP dependent (PPK50_B)
   47 GDP + Polyphosphate 50 => 47 GTP + Inorganic triphosphate  (cytosol)
   Genes: k141_38_22
2. Polyphosphate kinase  PolyP synthesis (PPK50r)
   47 ATP + Inorganic triphosphate <=> 47 ADP + Polyphosphate 50  (cytosol)
   Genes: k141_38_22

Translation
1. Pseudouridylate synthase (PSUDS)
   Alpha-D-Ribose 5-phosphate + Uracil => H2O + Pseudouridine 5 phosphate  (cytosol)
   Genes: k141_16_7 or k141_59_91

Raffinose Metabolism
1. Raffinose hydrolyzing enzyme (RAFH), EC 3.2.1.26
   H2O + Raffinose => D-Fructose + Melibiose  (cytosol)
   Genes: k141_16_26

Alternate Carbon source
1. Raffinose hydrolase (RAFHpp), EC 3.2.1.26
   H2O + Raffinose => D-Fructose + Melibiose  (periplasm)
   Genes: k141_16_26

Oxidoreduction of electron transfer metabolites
1. Succinyl-coA reductase (NADPH) (SSCOARy), EC 1.2.1.76
   H+ + NADPH + Succinyl-CoA <=> CoA + NADP+ + Succinic semialdehyde  (cytosol)
   Genes: k141_61_73

Thiamin Biosynthesis
1. THZSN
   L-Cysteine + 1-deoxy-D-xylulose + L-Tyrosine => 4-Hydroxy-benzyl alcohol + 4-Methyl-5-(2-hydroxyethyl)-thiazole + CO2 + H2O + 2 H+ + Ammonium + Pyruvate  (cytosol)
   Genes: k141_45_33

Aminosugar metabolism
1. UDP-N-acetyl-D-glucosamine 2-epimerase (Hydrolysis) (UAG2EMA), EC 3.2.1.183, 5.1.3.14, 5.1.3.7
   H2O + UDP-N-acetyl-D-glucosamine <=> N-Acetyl-D-mannosamine + H+ + UDP  (cytosol)
   Genes: k141_83_27
2. UDP-N-acetylglucosamine 4-epimerase (UAG4Ei), EC 5.1.3.2, 5.1.3.7
   UDP-N-acetyl-D-glucosamine <=> UDP-N-acetyl-D-galactosamine  (cytosol)
   Genes: k141_61_5

Peptidoglycan Metabolism
1. UDP-N-acetylglucosamine-N-acetylmuramyl-(pentapeptide)pyrophosphoryl-undecaprenol N-acetylglucosamine transferase (UAGPT2), EC 2.4.1.227
   Undecaprenyl-diphospho-N-acetylmuramoyl-L-alanyl-gamma-D-glutamyl-L-lysyl-D-alanyl-D-alanine + UDP-N-acetyl-D-glucosamine => H+ + Undecaprenyl-diphospho-N-acetylmuramoyl-(N-acetylglucosamine)-L-alanyl-gamma-D-glutamyl-L-lysyl-D-alanyl-D-alanine + UDP  (cytosol)
   Genes: k141_2_6